Glycosphingolipid metabolism in Homo sapiens
Subsystem of blankName (kaist-sbml/BtaSBML2964), a genome-scale metabolic model of Homo sapiens. It holds 25 reactions and 76 genes.

- glucosylceramide pool + H2O → ceramide pool + glucose in the lysosome. D-Glucosyl-N-acylsphingosine glucohydrolase (EC 3.2.1.45), encoded by GBA1 or SAPCD1.
- dehydroepiandrosterone sulfate + H2O → dehydroepiandrosterone + H+ + sulfate in the cytosol. 3beta-Hydroxyandrost-5-en-17-one 3-sulfate sulfohydrolase (EC 3.1.6.2), encoded by STS.
- H2O + SM pool → ceramide pool + H+ + phosphocholine in the lysosome. Sphingomyelin cholinephosphohydrolase (EC 3.1.4.12), encoded by SMPD3 or SMPD2 or SMPD4 or SMPD1 or ENPP7.
- globoside + H2O → globotriaosylceramide + N-acetylgalactosamine in the lysosome. MAR00808 (EC 3.2.1.52), encoded by HEXB or HEXD or HEXA.
- globotriaosylceramide + H2O → galactose + LacCer pool in the lysosome. MAR00804 (EC 3.2.1.52), encoded by HEXB or HEXD or HEXA.
- GM1 + H2O → galactose + GM2 in the lysosome. MAR00832 (EC 3.2.1.23), encoded by LCT and GLB1L and GLB1 and TMPPE.
- GM2 + GM2A → GM2A-GM2 in the lysosome. MAR00835, encoded by GM2A.
- GM2A-GM2 + H2O → GM2A + GM3 + N-acetylgalactosamine in the lysosome. MAR00836 (EC 3.2.1.52), encoded by HEXB or HEXD or HEXA.
- GM3 + H2O → LacCer pool + N-acetylneuraminate in the lysosome. MAR00826 (EC 3.2.1.18), encoded by NEU2 or NEU3 or NEU4 or NEU1.
- H2O + GM4 → D-galactosyl-N-acylsphingosine + H+ + N-acetylneuraminate in the lysosome. Acylneuraminyl hydrolase (EC 3.2.1.18), encoded by NEU2 or TICRR or NEU3 or NEU4 or NEU1.
- D-galactosyl-N-acylsphingosine + PAPS → H+ + PAP + sulfatide in the lysosome. 3'-Phosphoadenylylsulfate:galactosylceramide 3'-sulfotransferase (EC 2.8.2.11), encoded by GAL3ST1.
- H2O + sulfatide → D-galactosyl-N-acylsphingosine + H+ + sulfate in the lysosome. Sulfatide sulfohydrolase (EC 3.1.6.8), encoded by ARSD or ARSA or ARSL.
- D-galactosyl-N-acylsphingosine + H2O → ceramide pool + glucose in the lysosome. MAR00793 (EC 3.2.1.46), encoded by GALC.
- H2O + psychosine → galactose + sphingosine in the lysosome. MAR00914 (EC 3.2.1.46), encoded by GALC. PMID 8281145.
- PAPS + psychosine ⇌ H+ + PAP + psychosine sulfate in the cytosol. 3'-Phosphoadenylylsulfate:galactosylsphingosine sulfotransferase (EC 2.8.2.11), encoded by GAL3ST1. PMID 1330860, 1330860, 1330860, 1330860.
- ceramide pool + UDP-galactose → D-galactosyl-N-acylsphingosine + H+ + UDP in the cytosol. UDP-alpha-D-galactose:N-acylsphingosine D-galactosyltransferase (EC 2.4.1.45), encoded by UGT8. PMID 9125199, 423891, 423891, 423891, 9125199, 9125199.
- D-galactosyl-N-acylsphingosine + UDP-galactose → digalactosylceramide + H+ + UDP in the cytosol. MAR00924 (EC 2.4.1.-), encoded by GLT8D1 or B4GALT7 or PIGV or PIGB or POMGNT1 or B4GALT1 or UGGT2 or GALNTL5 or GALNT7 or B4GALT2 or A4GNT or PIGZ or GLT8D2 or B4GALT4 or GCNT7 or STT3A or UGGT1 or B4GALNT3 or PIGM or OGT or GBGT1 or B3GNT7 or B4GALT5 or B4GALT3 or B3GALT2 or B3GALNT2 or POGLUT1 or STT3B or B4GALNT2 or MGAT5B or B3GNT2 or B3GALT1 or FUT9 or POFUT3 or QTGAL or B3GNT4 or B3GNT5 or B3GNT8 or B3GNT3 or FUT7 or B4GALNT4 or B3GALT5 or B3GLCT or FUT4 or POFUT4 or B3GNT6 or GLT6D1 or MGAT4D or B3GNT9. PMID 7930586, 7930586, 7930586.
- ceramide pool + UDP-galactose → D-galactosyl-N-acylsphingosine + H+ + UDP in the Golgi apparatus. UDP-alpha-D-galactose:N-acylsphingosine D-galactosyltransferase (EC 2.4.1.45), encoded by UGT8. PMID 9125199, 423891, 423891, 423891, 9125199, 9125199.
- D-galactosyl-N-acylsphingosine + UDP-galactose → digalactosylceramide + H+ + UDP in the Golgi apparatus. MAR00925 (EC 2.4.1.-), encoded by GLT8D1 or B4GALT7 or PIGV or PIGB or POMGNT1 or B4GALT1 or UGGT2 or GALNTL5 or GALNT7 or B4GALT2 or A4GNT or PIGZ or GLT8D2 or B4GALT4 or GCNT7 or STT3A or UGGT1 or B4GALNT3 or PIGM or OGT or GBGT1 or B3GNT7 or B4GALT5 or B4GALT3 or B3GALT2 or B3GALNT2 or POGLUT1 or STT3B or B4GALNT2 or MGAT5B or B3GNT2 or B3GALT1 or FUT9 or POFUT3 or QTGAL or B3GNT4 or B3GNT5 or B3GNT8 or B3GNT3 or FUT7 or B4GALNT4 or B3GALT5 or B3GLCT or FUT4 or POFUT4 or B3GNT6 or GLT6D1 or MGAT4D or B3GNT9. PMID 7930586, 7930586, 7930586.
- ceramide pool + UDP-galactose → D-galactosyl-N-acylsphingosine + H+ + UDP in the endoplasmic reticulum. UDP-alpha-D-galactose:N-acylsphingosine D-galactosyltransferase (EC 2.4.1.45), encoded by UGT8. PMID 9125199, 423891, 423891, 423891, 9125199, 9125199.
- glucosylceramide pool + UDP-galactose → H+ + LacCer pool + UDP in the cytosol. UDP-alpha-D-galactose:beta-D-glucosyl-(1<->1)-ceramide 4-beta-D-galactosyltransferase (EC 2.4.1.-), encoded by GLT8D1 or B4GALT7 or PIGV or PIGB or POMGNT1 or B4GALT1 or UGGT2 or GALNTL5 or GALNT7 or B4GALT2 or A4GNT or PIGZ or GLT8D2 or B4GALT4 or GCNT7 or STT3A or UGGT1 or B4GALNT3 or PIGM or OGT or GBGT1 or B3GNT7 or B4GALT5 or B4GALT3 or B3GALT2 or B3GALNT2 or POGLUT1 or STT3B or B4GALNT2 or MGAT5B or B3GNT2 or B3GALT1 or FUT9 or POFUT3 or QTGAL or B3GNT4 or B3GNT5 or B3GNT8 or B3GNT3 or FUT7 or B4GALNT4 or B3GALT5 or B3GLCT or FUT4 or POFUT4 or B3GNT6 or GLT6D1 or MGAT4D or B3GNT9. PMID 11172001, 11172001, 11172001.
- UDP-galactose + ceramide pool → H+ + UDP + D-galactosyl-N-acylsphingosine in the extracellular. N-Acylsphingosine Galactosyltransferase (EC 2.4.1.47), no gene assigned. PMID 423891, 9125199.
- UDP-galactose + ceramide pool → H+ + UDP + D-galactosyl-N-acylsphingosine in the nucleus. N-Acylsphingosine Galactosyltransferase (EC 2.4.1.47), no gene assigned. PMID 423891, 9125199.
- PAPS + psychosine → H+ + PAP + psychosine sulfate in the Golgi apparatus. Galactosylceramide Sulfotransferase (EC 2.8.2.11), encoded by GAL3ST1. PMID 1330860.
- PAPS + Galactosyl Glucosyl Ceramide → PAP + lactosylceramide sulfate in the Golgi apparatus. Galactosylceramide Sulfotransferase (EC 2.8.2.11), encoded by GAL3ST1. PMID 1330860.

Genes: GBA1, SAPCD1, ARSD, ARSA, ARSL, GAL3ST1, GALC, STS, SMPD3, SMPD2, SMPD4, SMPD1, ENPP7, HEXB, HEXD, HEXA, NEU2, NEU3, NEU4, NEU1, LCT, GLB1L, GLB1, TMPPE, TICRR, GM2A, UGT8, GLT8D1, B4GALT7, PIGV, PIGB, POMGNT1, B4GALT1, UGGT2, GALNTL5, GALNT7, B4GALT2, A4GNT, PIGZ, GLT8D2, B4GALT4, GCNT7, STT3A, UGGT1, B4GALNT3, PIGM, OGT, GBGT1, B3GNT7, B4GALT5, B4GALT3, B3GALT2, B3GALNT2, POGLUT1, STT3B, B4GALNT2, MGAT5B, B3GNT2, B3GALT1, FUT9, POFUT3, QTGAL, B3GNT4, B3GNT5, B3GNT8, B3GNT3, FUT7, B4GALNT4, B3GALT5, B3GLCT, FUT4, POFUT4, B3GNT6, GLT6D1, MGAT4D, B3GNT9